One subsystem of SRR9220433.asm1 (Gibbons-Lab/2021_microbiome_course_data), a genome-scale metabolic model of an organism or community that the file does not name: 3 reactions and 9 genes.
The model file names no subsystems; reactions are grouped by the subsystem or pathway that their identifiers have in BiGG, VMH, KEGG or MetaCyc, so a group may be only a fragment of its pathway.

1. Potassium transport out via proton antiport
   H+ [extracellular space] + Potassium [cytosol] => H+ [cytosol] + Potassium [extracellular space]
   Genes: k141_112_27
   Rhea 29467, 29468; MetaNetX MNXR100939

2. Nitrite transport, extracellular
   Nitrite [cytosol] <=> Nitrite [extracellular space]
   Genes: k141_113_37 or k141_25_61 or k141_27_166 or k141_86_119
   Rhea 28983, 28984; MetaNetX MNXR101912

3. Cation Diffusion Facilitator (Cdf) Tcdb:2.A.4.2.3
   Zinc [extracellular space] => Zinc [cytosol]
   Genes: k141_102_81 or k141_27_12 or k141_73_33 or k141_92_45

Genes: k141_112_27, k141_113_37, k141_25_61, k141_27_166, k141_86_119, k141_102_81, k141_27_12, k141_73_33, k141_92_45

Subsystem: Channel-type facilitator